Path2Models BMID000000142616: Alanine, aspartate and glutamate metabolism
Organism: Saccharothrix espanaensis (strain ATCC 51144 / DSM 44229 / JCM 9112 / NBRC 15066 / NRRL 15764)
28 reactions and 36 genes.
The model assigns no subsystems; reactions are grouped by the KEGG pathway of their KEGG reaction, so a group may be only a fragment of its pathway. Arrows are two-way because the pipeline did not curate directions.

1. 5-phosphoribosylamine:diphosphate phospho-alpha-D-ribosyltransferase (glutamate-amidating), EC 2.4.2.14
   H2O + L-glutamine zwitterion + 5-phosphoribosyl diphosphate <-> diphosphate(3-) + 5-phosphonato-D-ribosylaminium(1-) + L-glutamate  (intracellular)
   Genes: BN6_82300
   KEGG R01072

2. hydrogen-carbonate:L-glutamine amido-ligase (ADP-forming, carbamate-phosphorylating), EC 6.3.5.5
   H2O + 2 ATP + L-glutamine zwitterion + bicarbonate <-> 2 H(+) + carbamoyl phosphate(2-) + 2 ADP + L-glutamate + phosphate  (intracellular)
   Genes: BN6_63150 or BN6_63160
   KEGG R00575

3. carbamoyl-phosphate:L-aspartate carbamoyltransferase, EC 2.1.3.2
   H(+) + N-carbamoyl-L-aspartate(2-) + phosphate <-> carbamoyl phosphate(2-) + L-aspartate(1-)  (intracellular)
   Genes: BN6_63190
   KEGG R01397

4. IMP:L-aspartate ligase (GDP-forming), EC 6.3.4.4
   H(+) + IMP(2-) + L-aspartate(1-) + GTP <-> 2 H(+) + GDP(2-) + N(6)-(1,2-dicarboxylatoethyl)-AMP(4-) + phosphate  (intracellular)
   Genes: BN6_44080 or BN6_82930
   KEGG R01135

5. N6-(1,2-dicarboxyethyl)AMP AMP-lyase (fumarate-forming), EC 4.3.2.2
   AMP + fumarate(2-) <-> N(6)-(1,2-dicarboxylatoethyl)-AMP(4-)  (intracellular)
   Genes: BN6_82640
   KEGG R01083

6. L-aspartate:L-glutamine amido-ligase (AMP-forming), EC 6.3.5.4
   H2O + ATP + L-glutamine zwitterion + L-aspartate(1-) <-> H(+) + diphosphate(3-) + AMP + L-asparagine zwitterion + L-glutamate  (intracellular)
   Genes: BN6_16170 or BN6_53940 or BN6_54690 or BN6_60670 or BN6_60680 or BN6_68310 or BN6_68320
   KEGG R00578

7. L-aspartate:ammonia ligase (AMP-forming), EC 6.3.1.1, 6.3.5.4
   H(+) + diphosphate(3-) + AMP + L-asparagine zwitterion <-> NH4(+) + ATP + L-aspartate(1-)  (intracellular)
   Genes: BN6_16170 or BN6_53940 or BN6_54690
   KEGG R00483

8. L-aspartate 4-carboxy-lyase (L-alanine-forming), EC 4.1.1.12
   H(+) + L-aspartate(1-) <-> CO(2) + L-alanine zwitterion  (intracellular)
   Genes: BN6_36290
   KEGG R00397

9. L-Alanine:NAD+ oxidoreductase (deaminating), EC 1.4.1.1
   H2O + L-alanine zwitterion + NAD(+) <-> H(+) + NADH(2-) + NH4(+) + pyruvate  (intracellular)
   Genes: BN6_65700 or BN6_75210
   KEGG R00396

10. L-glutamate:NAD+ oxidoreductase (transaminating), EC 1.4.1.14
   H(+) + NADH(2-) + 2-oxoglutarate + L-glutamine zwitterion <-> NAD(+) + 2 L-glutamate  (intracellular)
   Genes: BN6_60670 or BN6_60680 or BN6_68310 or BN6_68320 or BN6_13230 or BN6_67190 or BN6_16170 or BN6_53940 or BN6_54690
   KEGG R00093

11. L-Glutamate:NADP+ oxidoreductase (transaminating), EC 1.4.1.13
   H(+) + 2-oxoglutarate + L-glutamine zwitterion + NADPH <-> NADP(+) + 2 L-glutamate  (intracellular)
   Genes: BN6_60670 or BN6_60680 or BN6_68310 or BN6_68320 or BN6_13230 or BN6_67190 or BN6_16170 or BN6_53940 or BN6_54690
   KEGG R00114

12. L-glutamate:NAD+ oxidoreductase (deaminating), EC 1.4.1.2, 1.4.1.3, 1.4.1.4
   H2O + NAD(+) + L-glutamate <-> H(+) + NADH(2-) + NH4(+) + 2-oxoglutarate  (intracellular)
   Genes: BN6_13230 or BN6_67190 or BN6_60670 or BN6_60680 or BN6_68310 or BN6_68320
   KEGG R00243

13. L-Glutamate:NADP+ oxidoreductase (deaminating), EC 1.4.1.13, 1.4.1.2, 1.4.1.3, 1.4.1.4
   H2O + NADP(+) + L-glutamate <-> H(+) + NH4(+) + 2-oxoglutarate + NADPH  (intracellular)
   Genes: BN6_67190 or BN6_13230 or BN6_60670 or BN6_60680 or BN6_68310 or BN6_68320
   KEGG R00248

14. 4-aminobutanoate:2-oxoglutarate aminotransferase, EC 2.6.1.19
   4-oxobutanoate + L-glutamate <-> 4-aminobutanoate + 2-oxoglutarate  (intracellular)
   Genes: BN6_30470
   KEGG R01648

15. L-glutamate 1-carboxy-lyase (4-aminobutanoate-forming), EC 4.1.1.15, 4.1.1.19
   H(+) + L-glutamate <-> CO(2) + 4-aminobutanoate  (intracellular)
   Genes: BN6_37020
   KEGG R00261

16. 4-aminobutyrate transaminase (pyruvate dependent), EC 2.6.1.-, 2.6.1.96
   4-oxobutanoate + L-alanine zwitterion <-> 4-aminobutanoate + pyruvate  (intracellular)
   Genes: BN6_30470
   KEGG R10178

17. L-Alanine:2-oxoglutarate aminotransferase, EC 2.6.1.2
   pyruvate + L-glutamate <-> 2-oxoglutarate + L-alanine zwitterion  (intracellular)
   Genes: BN6_65700 or BN6_75210
   KEGG R00258

18. L-Alanine:glyoxylate aminotransferase, EC 2.6.1.44
   pyruvate + glycine <-> L-alanine zwitterion + glyoxylate  (intracellular)
   Genes: BN6_65700 or BN6_75210
   KEGG R00369

19. L-alanine:oxaloacetate aminotransferase, EC 2.6.1.12
   pyruvate + L-aspartate(1-) <-> L-alanine zwitterion + oxaloacetate  (intracellular)
   Genes: BN6_65700 or BN6_75210
   KEGG R00400

20. L-Aspartic acid:oxygen oxidoreductase (deaminating), EC 1.4.3.15, 1.4.3.16, 1.4.3.2
   H2O + dioxygen + L-aspartate(1-) <-> NH4(+) + hydrogen peroxide + oxaloacetate  (intracellular)
   Genes: BN6_68690
   KEGG R00357

21. L-Glutamate:ammonia ligase (ADP-forming), EC 6.3.1.2
   H(+) + L-glutamine zwitterion + ADP + phosphate <-> NH4(+) + ATP + L-glutamate  (intracellular)
   Genes: BN6_09900 or BN6_10060 or BN6_30210 or BN6_69320
   KEGG R00253

22. (S)-1-pyrroline-5-carboxylate:NAD+ oxidoreductase, EC 1.5.1.-, 1.5.1.12
   2 H2O + (S)-1-pyrroline-5-carboxylate + NAD(+) <-> H(+) + NADH(2-) + L-glutamate  (intracellular)
   Genes: BN6_12850 or BN6_75890
   KEGG R00707

23. (S)-1-pyrroline-5-carboxylate:NADP+ oxidoreductase, EC 1.5.1.12
   2 H2O + (S)-1-pyrroline-5-carboxylate + NADP(+) <-> H(+) + NADPH + L-glutamate  (intracellular)
   Genes: BN6_12850 or BN6_75890
   KEGG R00708

24. L-glutamine:D-fructose-6-phosphate isomerase (deaminating), EC 2.6.1.16
   L-glutamine zwitterion + beta-D-fructofuranose 6-phosphate(2-) <-> 2-ammonio-2-deoxy-D-glucopyranose 6-phosphate(1-) + L-glutamate  (intracellular)
   Genes: BN6_04420 or BN6_27200 or BN6_78790 or BN6_30990 or BN6_38290
   KEGG R00768

25. L-Glutamine amidohydrolase, EC 1.4.1.13, 1.4.7.1, 3.5.1.2, 3.5.1.38, 4.3.3.6, 6.3.5.4, 6.3.5.5
   H2O + L-glutamine zwitterion <-> NH4(+) + L-glutamate  (intracellular)
   Genes: BN6_09900 or BN6_10060 or BN6_30210 or BN6_69320
   KEGG R00256

26. L-Asparagine amidohydrolase, EC 3.5.1.1, 3.5.1.38, 3.5.5.4
   NH4(+) + L-aspartate(1-) <-> L-asparagine zwitterion + H2O  (intracellular)
   Genes: BN6_16170 or BN6_53940 or BN6_54690
   KEGG R00485

27. L-Citrulline:L-aspartate ligase (AMP-forming), EC 6.3.4.5
   H(+) + diphosphate(3-) + AMP + (N(omega)-L-arginino)succinate(1-) <-> L-citrulline zwitterion + ATP + L-aspartate(1-)  (intracellular)
   Genes: BN6_29720 or BN6_65950
   KEGG R01954

28. 2-(Nomega-L-arginino)succinate arginine-lyase (fumarate-forming), EC 4.3.2.1
   L-argininium(1+) + fumarate(2-) <-> (N(omega)-L-arginino)succinate(1-)  (intracellular)
   Genes: BN6_65940
   KEGG R01086